Pathway: Cationic antimicrobial peptide (CAMP) resistance - Plantactinospora sp. KBS50
KEGG pathway plk01503
Organism: Plantactinospora sp. KBS50 (Prokaryotes > Bacteria > Actinomycetota > Plantactinospora)
Derived from the reference map by orthology, which does not show that the pathway is active here.
Class: Human Diseases > Drug resistance: antimicrobial

## Genes
  CIK06_28920: N-acetylmuramoyl-L-alanine amidase [K01448; EC 3.5.1.28]
  CIK06_28415: peptidylprolyl isomerase [K03767; EC 5.2.1.8]
  CIK06_09135: hypothetical protein [K03367; EC 6.1.1.13]
